L-citrulline biosynthesis in Pseudomonas mandelii
Subsystem of Pseudomonas_mandelii (AuReMe/HoloInteract), a genome-scale metabolic model of Pseudomonas mandelii. It holds 7 reactions and 8 genes.

1. arginase
   H2O + L-arginine <-> urea + L-ornithine  (cytosol)
   Genes: K3369_RS25240

2. ornithine carbamoyltransferase
   L-ornithine + carbamoyl phosphate <-> H+ + L-citrulline + phosphate  (cytosol)
   Genes: (K3369_RS25150) or (K3369_RS24420)

3. glutaminase
   L-glutamine + H2O -> L-glutamate + ammonia + H+  (cytosol)
   Genes: (K3369_RS03680) or (K3369_RS13325)

4. glutamate 5-kinase
   L-glutamate + ATP -> γ-L-glutamyl 5-phosphate + ADP  (cytosol)
   Genes: K3369_RS27080

5. glutamate-5-semialdehyde dehydrogenase
   γ-L-glutamyl 5-phosphate + NADPH + H+ -> L-glutamate-5-semialdehyde + phosphate + NADP+  (cytosol)
   Genes: K3369_RS27660

6. L-glutamate 5-semialdehyde dehydratase (spontaneous)
   H+ + H2O + (S)-1-pyrroline-5-carboxylate <-> L-glutamate-5-semialdehyde  (cytosol)

7. trifunctional transcriptional regulator/proline dehydrogenase/L-glutamate gamma-semialdehyde dehydrogenase
   an electron-transfer quinone + L-proline -> an electron-transfer quinol + H+ + (S)-1-pyrroline-5-carboxylate  (cytosol)
   Genes: K3369_RS03190

Genes: K3369_RS25240, K3369_RS03680, K3369_RS13325, K3369_RS27080, K3369_RS27660, K3369_RS25150, K3369_RS24420, K3369_RS03190